Lipopolysaccharide biosynthesis in Zea mays
Subsystem of all_models_refined (auz107/DS_Lab), a genome-scale metabolic model of Zea mays. It holds 5 reactions and 7 genes.
The model file names no subsystems; reactions are grouped by the subsystem or pathway that their identifiers have in BiGG, VMH, KEGG or MetaCyc, so a group may be only a fragment of its pathway.

reaction | equation | compartment | EC | gene rule | PMID
R03254_c: 2-Dehydro-3-deoxy-D-octonate-8-phosphate D-arabinose-5-phosphate-lyase (pyruvate-phosphorylating) | Orthophosphate + 3-Deoxy-D-manno-octulosonate 8-phosphate -> H2O + Phosphoenolpyruvate + D-Arabinose 5-phosphate | cytosol | - | LOC100274365 [GRMZM2G026807] | -
R03350_c: 3-Deoxy-D-manno-octulosonate-8-phosphate 8-phosphohydrolase | H2O + 3-Deoxy-D-manno-octulosonate 8-phosphate <-> Orthophosphate + 3-Deoxy-D-manno-octulosonate | cytosol | - | LOC100273486 [GRMZM2G344476] | -
R03351_c: CTP:3-deoxy-D-manno-octulosonate cytidylyltransferase | CTP + 3-Deoxy-D-manno-octulosonate -> Diphosphate + CMP-3-deoxy-D-manno-octulosonate | cytosol | - | LOC542463 [GRMZM2G131205] or LOC542463 [GRMZM2G131205] | -
R04606_c: UDP-2,3-bis(3-hydroxytetradecanoyl)-beta-D-glucosamine:2,3-bis-(3- hydroxytetradecanoyl)-beta-D-glucosaminyl-1-phosphate | UDP-2,3-bis(3-hydroxytetradecanoyl)glucosamine + 2,3-Bis(3-hydroxytetradecanoyl)-beta-D-glucosaminyl 1-phosphate <-> H+ + UDP + 2,3,2',3'-Tetrakis(3-hydroxytetradecanoyl)-D-glucosaminyl-1,6-beta- | cytosol | - | LOC100281352 [GRMZM2G473533] | -
R05644_c: D-glycero-D-manno-hepose 1-phosphate adenyltransferase | ATP + D-glycero-D-manno-Heptose 1-phosphate <-> Diphosphate + ADP-D-glycero-D-manno-heptose | cytosol | - | LOC100217258 [GRMZM2G107289] or LOC100283276 [GRMZM2G086801] or LOC100283950 [GRMZM2G077463] | -

Genes: LOC100274365, LOC100273486, LOC542463, LOC100281352, LOC100217258, LOC100283276, LOC100283950